Propanoate metabolism in [Ruminococcus] sp. Marseille-P328 & Blautia sp. 2789STDY5608844 & sp. 2789STDY5608844 (metagenomic species pangenome msp_0208)
Subsystem of Gut microbiome atlas model msp_0208, a genome-scale metabolic model of [Ruminococcus] sp. Marseille-P328 & Blautia sp. 2789STDY5608844 & sp. 2789STDY5608844 (metagenomic species pangenome msp_0208). It holds 7 reactions.
The model file names no subsystems; reactions are grouped by the subsystem or pathway that their identifiers have in BiGG, VMH, KEGG or MetaCyc, so a group may be only a fragment of its pathway.

1. 2-Hydroxybutyrate:NAD+ oxidoreductase, EC 1.1.1.27
   NADH + H+ + 2-Oxobutyrate -> NAD + 2-Hydroxybutyrate  (cytosol)

2. Glycerone-phosphate phospho-lyase, EC 4.2.3.3
   Glycerone-phosphate -> Phosphate + H+ + 2-Oxopropanal  (cytosol)

3. Propane-1,3-diol:NAD+ 1-oxidoreductase, EC 1.1.1.202
   NADH + H+ + Propanal -> NAD + Optal  (cytosol)

4. Acetyl-CoA:formate C-acetyltransferase, EC 2.3.1.54
   CoA + 2-Oxobutyrate -> Formate + Propionyl-CoA  (cytosol)

5. acetyl-CoA:phosphate acetyltransferase, EC 2.3.1.8
   Phosphate + H+ + Propionyl-CoA <-> CoA + Propionyl phosphate  (cytosol)

6. ATP:acetate phosphotransferase, EC 2.7.2.1, 2.7.2.15
   ADP + Propionyl phosphate -> ATP + H+ + Propionate  (cytosol)

7. Acetyl-CoA:propanoate CoA-transferase, EC 2.8.3.1
   Propionate + Lactoyl-CoA <-> Propionyl-CoA + L-Lactate  (cytosol)